A KEGG organism pathway
Organism: Vibrio cholerae O1 M66-2 (Prokaryotes > Bacteria > other Gammaproteobacteria > Vibrio)
Projected from a reference pathway through KEGG orthologs, so not all of it need apply to this organism.

[Reactions]
  Propenoyl-CoA <=> 3-Hydroxypropionyl-CoA. 3-Hydroxypropionyl-CoA <=> Propenoyl-CoA + H2O (R03045, EC 4.2.1.17). Catalysed by 3-hydroxyacyl-CoA dehydrogenase / enoyl-CoA hydratase / 3-hydroxybutyryl-CoA epimerase: yfcX (VCM66_1002); 3-hydroxyacyl-CoA dehydrogenase / enoyl-CoA hydratase / 3-hydroxybutyryl-CoA epimerase / enoyl-CoA isomerase: fadB (VCM66_2678).
  beta-Alanine => Pantothenate. ATP + (R)-Pantoate + beta-Alanine <=> AMP + Diphosphate + Pantothenate (R02473, EC 6.3.2.1). Catalysed by pantoate--beta-alanine ligase: panC (VCM66_0549).
  3-Aminopropanal => beta-Alanine. 3-Aminopropanal + NAD+ + H2O <=> beta-Alanine + NADH + H+ (R00904, EC 1.2.1.3). Catalysed by aldehyde dehydrogenase (NAD+): aldA-1 (VCM66_0777).
  4-Aminobutyraldehyde => 4-Aminobutanoate. 4-Aminobutyraldehyde + NAD+ + H2O <=> 4-Aminobutanoate + NADH + H+ (R02549, EC 1.2.1.3). Catalysed by aldehyde dehydrogenase (NAD+): aldA-1.

[Compounds on the reference map, across all species]
Acetyl-CoA; L-Aspartate; Malonyl-CoA; beta-Alanine; Propanoyl-CoA; Uracil; L-Histidine; 3-Oxopropanoate; Spermidine; 4-Aminobutanoate; Malonate; Carnosine; 5,6-Dihydrouracil; 4-Aminobutyraldehyde; Spermine; Propynoate; Pantothenate; Propenoyl-CoA; 1,3-Diaminopropane; 3-Hydroxypropanoate; N-Acetyl-beta-alanine; beta-Alanyl-N(pi)-methyl-L-histidine; beta-Alanyl-CoA; 3-Ureidopropionate; D-4'-Phosphopantothenate; Quinolinate; beta-Alanyl-L-arginine; beta-Alanyl-L-lysine; 3-Aminopropanal; 3-Hydroxypropionyl-CoA; beta-Nitropropanoate; 3-Aminopropiononitrile

This pathway is beta-Alanine metabolism - Vibrio cholerae O1 M66-2.
KEGG pathway vcm00410
Class: Metabolism > Metabolism of other amino acids

[Related pathways]
  Fatty acid biosynthesis; Pyrimidine metabolism; Alanine, aspartate and glutamate metabolism; Arginine and proline metabolism; Cyanoamino acid metabolism; Propanoate metabolism; Pantothenate and CoA biosynthesis
